C_ramosum (behzadk/ParaGEM): Tyrosine, Tryptophan, and Phenylalanine Metabolism
Organism: an organism or community that the file does not name
19 reactions and 23 genes.
The model file names no subsystems; reactions are grouped by the subsystem or pathway that their identifiers have in BiGG, VMH, KEGG or MetaCyc, so a group may be only a fragment of its pathway.

1. 3-deoxy-D-arabino-heptulosonate 7-phosphate synthetase, EC 2.5.1.54
   D-Erythrose 4-phosphate + H2O + Phosphoenolpyruvate -> 2-Dehydro-3-deoxy-D-arabino-heptonate 7-phosphate + Phosphate  (cytosol)
   Genes: EDS17411_1

2. 3-dehydroquinate synthase, EC 4.2.3.4
   2-Dehydro-3-deoxy-D-arabino-heptonate 7-phosphate -> 3-Dehydroquinate + Phosphate  (cytosol)
   Genes: EDS17412_1

3. 3-dehydroquinate dehydratase, irreversible, EC 4.2.1.10
   3-Dehydroquinate -> 3-Dehydroshikimate + H2O  (cytosol)
   Genes: EDS17583_1 or EDS18777_1

4. Shikimate dehydrogenase, EC 1.1.1.282
   3-Dehydroshikimate + H+ + NADPH <-> NADP+ + Shikimate  (cytosol)
   Genes: EDS18959_1

5. Shikimate kinase, EC 2.7.1.71
   ATP + Shikimate -> ADP + H+ + Shikimate 5-phosphate  (cytosol)
   Genes: EDS17416_1

6. 3-phosphoshikimate 1-carboxyvinyltransferase, EC 2.5.1.19
   Phosphoenolpyruvate + Shikimate 5-phosphate <-> 5-O-(1-Carboxyvinyl)-3-phosphoshikimate + Phosphate  (cytosol)
   Genes: EDS17413_1

7. Chorismate synthase, EC 4.2.3.5
   5-O-(1-Carboxyvinyl)-3-phosphoshikimate -> Chorismate + Phosphate  (cytosol)
   Genes: EDS17414_1

8. Anthranilate synthase, EC 4.1.3.27
   Chorismate + L-Glutamine -> Anthranilate + L-Glutamate + H+ + Pyruvate  (cytosol)
   Genes: EDS17620_1 or EDS19231_1 or (EDS19230_1 and EDS19231_1)

9. Anthranilate phosphoribosyltransferase, EC 2.4.2.18
   Anthranilate + 5-Phospho-alpha-D-ribose 1-diphosphate -> Diphosphate + N-(5-Phospho-D-ribosyl)anthranilate  (cytosol)
   Genes: EDS19231_1 or EDS19232_1

10. Phosphoribosylanthranilate isomerase (irreversible), EC 5.3.1.24
   N-(5-Phospho-D-ribosyl)anthranilate -> 1-(2-Carboxyphenylamino)-1-deoxy-D-ribulose 5-phosphate  (cytosol)
   Genes: EDS19234_1

11. Indole-3-glycerol-phosphate synthase, EC 4.1.1.48
   1-(2-Carboxyphenylamino)-1-deoxy-D-ribulose 5-phosphate + H+ -> C'-(3-Indolyl)-glycerol 3-phosphate + CO2 + H2O  (cytosol)
   Genes: EDS19233_1

12. Tryptophan synthase (indoleglycerol phosphate), EC 4.2.1.20
   C'-(3-Indolyl)-glycerol 3-phosphate + L-Serine -> Glyceraldehyde 3-phosphate + H2O + L-Tryptophan  (cytosol)
   Genes: EDS19235_1 and EDS19236_1

13. Tryptophan synthase (indoleglycerol phosphate), EC 4.2.1.20
   C'-(3-Indolyl)-glycerol 3-phosphate -> Glyceraldehyde 3-phosphate + Indole  (cytosol)
   Genes: EDS19236_1

14. Tryptophan synthase (indole), EC 4.2.1.20
   Indole + L-Serine -> H2O + L-Tryptophan  (cytosol)
   Genes: EDS19235_1

15. Phenylalanine transaminase, EC 2.6.1.9
   2-Oxoglutarate + L-Phenylalanine <-> L-Glutamate + Phenylpyruvate  (cytosol)
   Genes: EDS17599_1 or EDS18652_1 or EDS19002_1 or EDS19433_1 or EDS19958_1

16. Tyrosine transaminase, EC 2.6.1.1, 2.6.1.5, 2.6.1.57
   2-Oxoglutarate + L-Tyrosine <-> 3-(4-Hydroxyphenyl)pyruvate + L-Glutamate  (cytosol)
   Genes: EDS17599_1 or EDS18652_1 or EDS19433_1 or EDS19958_1

17. Chorismate mutase, EC 5.4.99.5
   Chorismate -> Prephenate  (cytosol)
   Genes: EDS17411_1 or EDS17415_1

18. Prephenate dehydrogenase, EC 1.3.1.12
   NAD+ + Prephenate -> 3-(4-Hydroxyphenyl)pyruvate + CO2 + NADH  (cytosol)
   Genes: EDS19422_1

19. Prephenate dehydratase, EC 4.2.1.91
   H+ + Prephenate -> CO2 + H2O + Phenylpyruvate  (cytosol)
   Genes: EDS17415_1